Fructose and mannose metabolism in Salmonella enterica subsp enterica serovar Agona str 33 A 05
Subsystem of AGORA2 Salmonella enterica subsp enterica serovar Agona str 33 A 05, a genome-scale metabolic model of Salmonella enterica subsp enterica serovar Agona str 33 A 05, version 2.01. It holds 29 reactions and 59 genes.

1. alpha-D-mannosyl-3-phosphoglycerate phosphohydrolase
   2-(alpha-D-Mannosyl)-3-phosphoglycerate + Water <-> proton + 2(alpha-D-Mannosyl)-D-glycerate + hydrogenphosphate  (cytosol)
   Genes: WP_000127031.1

2. D-Fructose 2-phosphate phosphatase
   beta-D-Fructose 2-phosphate + Water <-> D-Fructose + proton + hydrogenphosphate  (cytosol)
   Genes: WP_000830109.1

3. Hexokinase (D-Fructose:ATP), EC 2.7.1.1, 2.7.1.4
   ATP + D-Fructose -> ADP + D-Fructose 6-phosphate + proton  (cytosol)
   Genes: SA33_RS21675 or WP_001219283.1

4. ADP:D-fructose-6-phosphate 1-phosphotransferase
   ADP + D-Fructose 6-phosphate <-> AMP + D-Fructose 1,6-bisphosphate + proton  (cytosol)
   Genes: WP_000350272.1 or WP_000844730.1 or SA33_RS23820 or WP_001520529.1 or SA33_RS14060

5. mannitol-1-phosphate 5-dehydrogenase, EC 1.1.1.17
   D-Mannitol 1-phosphate + Nicotinamide adenine dinucleotide <-> D-Fructose 6-phosphate + proton + Nicotinamide adenine dinucleotide - reduced  (cytosol)
   Genes: (WP_031602417.1 or SA33_RS13515) or (SA33_RS13515 or WP_031602417.1)

6. Mannose-6-Phosphate Isomerase, EC 5.3.1.8
   D-Mannose 6-phosphate <-> D-Fructose 6-phosphate  (cytosol)
   Genes: SA33_RS21655 or SA33_RS08890 or SA33_RS19325 or SA33_RS19220 or WP_001170625.1

7. sorbitol-6-phosphate dehydrogenase, EC 1.1.1.140
   Nicotinamide adenine dinucleotide + D-Sorbitol 6-phosphate <-> D-Fructose 6-phosphate + proton + Nicotinamide adenine dinucleotide - reduced  (cytosol)
   Genes: SA33_RS22590 or SA33_RS22590

8. Ketohexokinase, EC 2.7.1.3
   ATP + D-Fructose -> ADP + D-Fructose 1-phosphate + proton  (cytosol)
   Genes: SA33_RS19925

9. D-Fructose 1-Phosphate D-Glyceraldehyde-3-Phosphate-Lyase, EC 4.1.2.13
   D-Fructose 1-phosphate <-> Dihydroxyacetone phosphate + D-Glyceraldehyde  (cytosol)
   Genes: SA33_RS07825

10. L-fuculose 1-phosphate aldolase, EC 4.1.2.17
   L-Fuculose 1-phosphate <-> Dihydroxyacetone phosphate + (S)-lactaldehyde  (cytosol)
   Genes: SA33_RS21890 or SA33_RS10515

11. Rhamnulose-1-phosphate aldolase, EC 4.1.2.19
   L-Rhamnulose 1-phosphate <-> Dihydroxyacetone phosphate + (S)-lactaldehyde  (cytosol)
   Genes: SA33_RS21785 or WP_001179685.1

12. Triokinase, EC 2.7.1.28
   ATP + D-Glyceraldehyde -> ADP + Glyceraldehyde 3-phosphate + proton  (cytosol)
   Genes: SA33_RS16350 or WP_000706487.1 or SA33_RS20775 or WP_000706369.1 or SA33_RS21960 or WP_000706331.1

13. xylose isomerase, EC 5.3.1.5
   D-glucose <-> D-Fructose  (cytosol)
   Genes: (WP_001149561.1 or SA33_RS13380) or (SA33_RS13145 or WP_000790027.1)

14. ATP:erythritol 4-phosphotransferase
   ATP + Erythritol <-> ADP + D-Erythritol 4-phosphate  (cytosol)
   Genes: WP_000136808.1 or SA33_RS21580

15. Fructose-2, 6-Bisphosphate 2-Phosphatase, EC 3.1.3.46
   beta-D-fructofuranose 2,6-bisphosphate(4-) + Water -> D-Fructose 6-phosphate + hydrogenphosphate  (cytosol)
   Genes: SA33_RS21485 or SA33_RS25720 or SA33_RS16500

16. L-fucose isomerase, EC 5.3.1.25
   L-fucose <-> L-fuculose  (cytosol)
   Genes: WP_000724126.1 or SA33_RS21880

17. L-fuculokinase, EC 2.7.1.51
   ATP + L-fuculose -> ADP + L-Fuculose 1-phosphate + proton  (cytosol)
   Genes: WP_000806795.1 or SA33_RS21875

18. Fucokinase, EC 2.7.1.52
   ATP + L-fucose -> ADP + L-Fucose 1-phosphate + proton  (cytosol)
   Genes: WP_000091249.1 or SA33_RS23730

19. Mannose-1-Phosphate Guanylyltransferase (GDP), EC 2.7.7.22
   GDP + proton + D-Mannose 1-phosphate -> GDP-alpha-D-mannose(2-) + hydrogenphosphate  (cytosol)
   Genes: (SA33_RS19220 or SA33_RS19325) or (SA33_RS19325 or SA33_RS19220)

20. GDP-D-Mannose Dehydratase, EC 4.2.1.47
   GDP-alpha-D-mannose(2-) -> GDP-4-dehydro-6-deoxy-alpha-D-mannose(2-) + Water  (cytosol)
   Genes: SA33_RS19200 or WP_000048160.1

21. GDP-L-Fucose Synthase, EC 1.1.1.271
   GDP-4-dehydro-6-deoxy-alpha-D-mannose(2-) + proton + Nicotinamide adenine dinucleotide phosphate - reduced -> GDP-L-fucose(2-) + Nicotinamide adenine dinucleotide phosphate  (cytosol)
   Genes: SA33_RS19205

22. Alpha-galactosidase (EC 3.2.1.22)
   Water + mannotriose (beta-1,4) <-> D-Galactose + Melibiose  (cytosol)
   Genes: SA33_RS11735

23. mannitol:NAD+ 1-oxidoreductase
   D-Mannitol + Nicotinamide adenine dinucleotide <-> proton + D-Mannose + Nicotinamide adenine dinucleotide - reduced  (cytosol)
   Genes: WP_000965537.1

24. Hexokinase (D-Mannose:ATP), EC 2.7.1.1, 2.7.1.7
   ATP + D-Mannose -> ADP + proton + D-Mannose 6-phosphate  (cytosol)

25. Phosphomannomutase, EC 5.4.2.8
   D-Mannose 1-phosphate <-> D-Mannose 6-phosphate  (cytosol)
   Genes: WP_001103634.1 or SA33_RS19225 or SA33_RS19330

26. L-rhamnose isomerase, EC 5.3.1.14
   L-Rhamnose <-> L-Rhamnulose  (cytosol)
   Genes: (SA33_RS21780 or WP_000211462.1) or (WP_000211462.1 or SA33_RS21780)

27. rhamnulokinase, EC 2.7.1.5
   ATP + L-Rhamnulose -> ADP + proton + L-Rhamnulose 1-phosphate  (cytosol)
   Genes: WP_000143953.1 or SA33_RS21775

28. D-Sorbitol Dehydrogenase (D-Fructose Producing), EC 1.1.1.14, 1.1.1.15
   Nicotinamide adenine dinucleotide + D-glucitol -> D-Fructose + proton + Nicotinamide adenine dinucleotide - reduced  (cytosol)

29. salicylaldehyde:NAD+ oxidoreductase
   Water + Nicotinamide adenine dinucleotide + Salicylaldehyde <-> 2 proton + Nicotinamide adenine dinucleotide - reduced + Salicylic acid, o-Hydroxybenzoic acid  (cytosol)
   Genes: WP_000799940.1 or SA33_RS09950 or WP_001289141.1

Genes: WP_000350272.1, WP_000844730.1, SA33_RS23820, WP_001520529.1, SA33_RS14060, WP_000127031.1, WP_000830109.1, WP_000136808.1, SA33_RS21580, SA33_RS07825, SA33_RS21485, SA33_RS25720, SA33_RS16500, WP_000724126.1, SA33_RS21880, WP_000806795.1, SA33_RS21875, SA33_RS21890, SA33_RS10515, WP_000091249.1, SA33_RS23730, SA33_RS19205, SA33_RS19200, WP_000048160.1, SA33_RS21675, WP_001219283.1, SA33_RS19925, WP_031602417.1, SA33_RS13515, SA33_RS19220, SA33_RS19325, SA33_RS21655, SA33_RS08890, WP_001170625.1, SA33_RS11735, WP_000965537.1, WP_001103634.1, SA33_RS19225, SA33_RS19330, SA33_RS21780, WP_000211462.1, WP_000143953.1, SA33_RS21775, SA33_RS21785, WP_001179685.1, SA33_RS22590, WP_000799940.1, SA33_RS09950, WP_001289141.1, SA33_RS16350, WP_000706487.1, SA33_RS20775, WP_000706369.1, SA33_RS21960, WP_000706331.1, WP_001149561.1, SA33_RS13380, SA33_RS13145, WP_000790027.1